One subsystem of S18_minglc_871_04-11-2021 (andreas-wagner-uzh/community-assembly-2022), a genome-scale metabolic model of an organism or community that the file does not name: 3 reactions.
The model file names no subsystems; reactions are grouped by the subsystem or pathway that their identifiers have in BiGG, VMH, KEGG or MetaCyc, so a group may be only a fragment of its pathway.

1. zeaxanthin,NADH:oxygen oxidoreductase
   NADH + O2 + H+ + Zeaxanthin -> H2O + NAD + Antheraxanthin  (cytosol)

2. zeaxanthin,NAD(P)H:oxygen oxidoreductase
   NADPH + O2 + H+ + Antheraxanthin -> H2O + NADP + Violaxanthin  (cytosol)

3. rxn07647
   beta-Carotene -> 4 H+ + beta-Isorenieratene  (cytosol)

Subsystem: Carotenoid biosynthesis